O-Antigen nucleotide sugar biosynthesis - Burkholderia pseudomallei HBPUB10134a
KEGG pathway bpsh00541
Organism: Burkholderia pseudomallei HBPUB10134a (Prokaryotes > Bacteria > Betaproteobacteria > Burkholderia)
Projected from a reference pathway through KEGG orthologs, so not all of it need apply to this organism.
Class: Metabolism > Glycan biosynthesis and metabolism

## ADP-LDmanHep biosynthesis, sedoheptulose-7P => ADP-LDmanHep (module M00064, complete in this genome)
1) Sedoheptulose 7-phosphate <=> D-glycero-beta-D-manno-Heptose 7-phosphate (R05645, EC 5.3.1.28). Catalysed by D-sedoheptulose 7-phosphate isomerase: DR55_1228, gmhA (DR55_1723).
2) D-glycero-beta-D-manno-Heptose 7-phosphate => D-glycero-beta-D-manno-Heptose 1,7-bisphosphate. ATP + D-glycero-beta-D-manno-Heptose 7-phosphate <=> ADP + D-glycero-beta-D-manno-Heptose 1,7-bisphosphate (R05646, EC 2.7.1.167). Catalysed by D-glycero-beta-D-manno-heptose-7-phosphate kinase: rfaE (DR55_2000).
3) D-glycero-beta-D-manno-Heptose 1,7-bisphosphate => D-glycero-beta-D-manno-Heptose 1-phosphate. D-glycero-beta-D-manno-Heptose 1,7-bisphosphate + H2O <=> D-glycero-beta-D-manno-Heptose 1-phosphate + Orthophosphate (R05647, EC 3.1.3.82). Catalysed by D-glycero-D-manno-heptose 1,7-bisphosphate phosphatase: gmhB (DR55_1725), DR55_427, DR55_5475.
4) D-glycero-beta-D-manno-Heptose 1-phosphate => ADP-D-glycero-beta-D-manno-heptose. ATP + D-glycero-beta-D-manno-Heptose 1-phosphate <=> Diphosphate + ADP-D-glycero-beta-D-manno-heptose (R05644, EC 2.7.7.70). Catalysed by D-glycero-beta-D-manno-heptose 1-phosphate adenylyltransferase: rfaE (DR55_689).
5) ADP-D-glycero-beta-D-manno-heptose <=> ADP-L-glycero-beta-D-manno-heptose (R05176, EC 5.1.3.20). Catalysed by ADP-L-glycero-D-manno-heptose 6-epimerase: rfaD (DR55_2001).

## CMP-KDO biosynthesis, ribulose-5P => CMP-KDO (module M00063, complete in this genome)
1) D-Ribulose 5-phosphate <=> D-Arabinose 5-phosphate. D-Arabinose 5-phosphate <=> D-Ribulose 5-phosphate (R01530, EC 5.3.1.13). Catalysed by arabinose-5-phosphate isomerase: DR55_1748, DR55_539.
2) D-Arabinose 5-phosphate => 3-Deoxy-D-manno-octulosonate 8-phosphate. 3-Deoxy-D-manno-octulosonate 8-phosphate + Orthophosphate <=> Phosphoenolpyruvate + D-Arabinose 5-phosphate + H2O (R03254, EC 2.5.1.55). Catalysed by 2-dehydro-3-deoxyphosphooctonate aldolase (KDO 8-P synthase): kdsA (DR55_1746), kdsA (DR55_2250).
3) 3-Deoxy-D-manno-octulosonate 8-phosphate => 3-Deoxy-D-manno-octulosonate. 3-Deoxy-D-manno-octulosonate 8-phosphate + H2O <=> 3-Deoxy-D-manno-octulosonate + Orthophosphate (R03350, EC 3.1.3.45). Catalysed by 3-deoxy-D-manno-octulosonate 8-phosphate phosphatase (KDO 8-P phosphatase): DR55_1747, DR55_540.
4) 3-Deoxy-D-manno-octulosonate => CMP-3-deoxy-D-manno-octulosonate. CTP + 3-Deoxy-D-manno-octulosonate <=> Diphosphate + CMP-3-deoxy-D-manno-octulosonate (R03351, EC 2.7.7.38). Catalysed by 3-deoxy-manno-octulosonate cytidylyltransferase (CMP-KDO synthetase): kdsB (DR55_244).

## dTDP-L-Rha biosynthesis, Glc-1P => dTDP-L-Rha (module M00793, complete in this genome)
1) D-Glucose 1-phosphate => dTDP-glucose. dTTP + D-Glucose 1-phosphate <=> Diphosphate + dTDP-glucose (R02328, EC 2.7.7.24). Catalysed by glucose-1-phosphate thymidylyltransferase: rfbA (DR55_1834).
2) dTDP-glucose => dTDP-4-oxo-6-deoxy-D-glucose. dTDP-glucose <=> dTDP-4-oxo-6-deoxy-D-glucose + H2O (R06513, EC 4.2.1.46). Catalysed by dTDP-glucose 4,6-dehydratase: rfbB (DR55_1833).
3) dTDP-4-oxo-6-deoxy-D-glucose <=> dTDP-4-dehydro-beta-L-rhamnose (R06514, EC 5.1.3.13). Catalysed by dTDP-4-dehydrorhamnose 3,5-epimerase: rfbC (DR55_1835).
4) dTDP-4-dehydro-beta-L-rhamnose => dTDP-L-rhamnose. dTDP-L-rhamnose + NADP+ <=> dTDP-4-dehydro-beta-L-rhamnose + NADPH + H+ (R02777, EC 1.1.1.133). Catalysed by dTDP-4-dehydrorhamnose reductase: rfbD (DR55_1836).

## GDP-DDmanHep biosynthesis, sedoheptulose-7P => GDP-DDmanHep (module M01028, complete in this genome)
1) Sedoheptulose 7-phosphate <=> D-glycero-alpha-D-manno-Heptose 7-phosphate (R09769, EC 5.3.1.28). Catalysed by D-sedoheptulose 7-phosphate isomerase: DR55_1228, gmhA.
2) D-glycero-alpha-D-manno-Heptose 7-phosphate => D-glycero-alpha-D-manno-Heptose 1,7-bisphosphate. D-glycero-alpha-D-manno-Heptose 7-phosphate + ATP <=> D-glycero-alpha-D-manno-Heptose 1,7-bisphosphate + ADP (R09770, EC 2.7.1.168). Catalysed by D-glycero-alpha-D-manno-heptose-7-phosphate kinase: DR55_1722.
3) D-glycero-alpha-D-manno-Heptose 1,7-bisphosphate => D-glycero-alpha-D-manno-Heptose 1-phosphate. D-glycero-alpha-D-manno-Heptose 1,7-bisphosphate + H2O <=> D-glycero-alpha-D-manno-Heptose 1-phosphate + Orthophosphate (R09771, EC 3.1.3.83). Catalysed by D-glycero-D-manno-heptose 1,7-bisphosphate phosphatase: gmhB, DR55_427, DR55_5475.
4) D-glycero-alpha-D-manno-Heptose 1-phosphate => GDP-D-glycero-alpha-D-manno-heptose. D-glycero-alpha-D-manno-Heptose 1-phosphate + GTP <=> GDP-D-glycero-alpha-D-manno-heptose + Diphosphate (R09772, EC 2.7.7.71). Catalysed by D-glycero-alpha-D-manno-heptose 1-phosphate guanylyltransferase: DR55_1724.

## GDP-D-Rha biosynthesis, GDP-Man => GDP-D-Rha (module M01018, complete in this genome)
1) GDP-mannose => GDP-4-dehydro-6-deoxy-D-mannose. GDP-mannose <=> GDP-4-dehydro-6-deoxy-D-mannose + H2O (R00888, EC 4.2.1.47). Catalysed by GDPmannose 4,6-dehydratase: gmd (DR55_3581).
2) GDP-4-dehydro-6-deoxy-D-mannose => GDP-6-deoxy-D-mannose. GDP-6-deoxy-D-mannose + NAD+ <=> GDP-4-dehydro-6-deoxy-D-mannose + NADH + H+ (R03397, EC 1.1.1.281). Catalysed by GDP-4-dehydro-6-deoxy-D-mannose reductase: DR55_1721. Alternatively: GDP-6-deoxy-D-mannose + NADP+ <=> GDP-4-dehydro-6-deoxy-D-mannose + NADPH + H+ (R03399, EC 1.1.1.281). Catalysed by GDP-4-dehydro-6-deoxy-D-mannose reductase: DR55_1721.

## GDP-6-deoxy-Tal biosynthesis, GDP-Man => GDP-6-deoxy-Tal (module M01019, complete in this genome)
1) GDP-mannose => GDP-4-dehydro-6-deoxy-D-mannose. Reaction R00888 (gmd), as in step 1 of module M01018.
2) GDP-4-dehydro-6-deoxy-D-mannose => GDP-6-deoxy-D-talose. GDP-6-deoxy-D-talose + NAD+ <=> GDP-4-dehydro-6-deoxy-D-mannose + NADH + H+ (R03396, EC 1.1.1.135). Catalysed by GDP-6-deoxy-D-talose 4-dehydrogenase: DR55_3579. Alternatively: GDP-6-deoxy-D-talose + NADP+ <=> GDP-4-dehydro-6-deoxy-D-mannose + NADPH + H+ (R03398, EC 1.1.1.135). Catalysed by GDP-6-deoxy-D-talose 4-dehydrogenase: DR55_3579.

## CDP-Tyv biosynthesis, Glc-1P => CDP-Par => CDP-Tyv (module M01029, partly present)
1) D-Glucose 1-phosphate <=> CDP-glucose. CTP + D-Glucose 1-phosphate <=> Diphosphate + CDP-glucose (R00956, EC 2.7.7.33). Catalysed by glucose-1-phosphate cytidylyltransferase: rfbF (DR55_4934).
2) CDP-glucose => CDP-4-dehydro-6-deoxy-D-glucose. CDP-glucose <=> CDP-4-dehydro-6-deoxy-D-glucose + H2O (R02426, EC 4.2.1.45). Catalysed by CDP-glucose 4,6-dehydratase: rfbG (DR55_4933).
3) CDP-4-dehydro-6-deoxy-D-glucose => CDP-4-dehydro-3,6-dideoxy-D-glucose. CDP-4-dehydro-3,6-dideoxy-D-glucose + NAD+ + H2O <=> CDP-4-dehydro-6-deoxy-D-glucose + NADH + H+ (R03391, EC 1.17.1.1). Catalysed by CDP-4-dehydro-6-deoxyglucose reductase, E3: DR55_189; CDP-4-dehydro-6-deoxyglucose reductase, E1: ddhC (DR55_4932). Alternatively: CDP-4-dehydro-3,6-dideoxy-D-glucose + NADP+ + H2O <=> CDP-4-dehydro-6-deoxy-D-glucose + NADPH + H+ (R03392, EC 1.17.1.1). Catalysed by CDP-4-dehydro-6-deoxyglucose reductase, E3: DR55_189; CDP-4-dehydro-6-deoxyglucose reductase, E1: ddhC.
4) CDP-4-dehydro-3,6-dideoxy-D-glucose => CDP-3,6-dideoxy-D-glucose. Reaction R04265. No gene is listed for this step.
5) CDP-3,6-dideoxy-D-glucose <=> CDP-3,6-dideoxy-D-mannose. Reaction R04266. No gene is listed for this step.

## Und-P-alpha-L-Ara4N biosynthesis, UDP-Glc => UDP-L-Ara4FN => Und-P-alpha-L-Ara4N (module M00761, partly present)
1) UDP-glucose => UDP-glucuronate. UDP-glucose + H2O + 2 NAD+ <=> UDP-glucuronate + 2 NADH + 2 H+ (R00286, EC 1.1.1.22). Catalysed by UDPglucose 6-dehydrogenase: DR55_1999, DR55_5905.
2) UDP-glucuronate => UDP-L-Ara4O. Reaction R07658. No gene is listed for this step.
3) UDP-L-Ara4O => UDP-L-Ara4N. Reaction R07659. No gene is listed for this step.
4) UDP-L-Ara4N => UDP-L-Ara4FN. Reaction R07660. No gene is listed for this step.
5) UDP-L-Ara4FN => Undecaprenyl phosphate alpha-L-Ara4FN. UDP-L-Ara4FN + di-trans,poly-cis-Undecaprenyl phosphate <=> Undecaprenyl phosphate alpha-L-Ara4FN + UDP (R07661, EC 2.4.2.53). Catalysed by undecaprenyl-phosphate 4-deoxy-4-formamido-L-arabinose transferase: arnC (DR55_2587).
6) Undecaprenyl phosphate alpha-L-Ara4FN => Undecaprenyl phosphate alpha-L-Ara4N. Undecaprenyl phosphate alpha-L-Ara4FN + H2O <=> Undecaprenyl phosphate alpha-L-Ara4N + Formate (R07662, EC 3.5.1.-). Catalysed by undecaprenyl phosphate-alpha-L-ara4FN deformylase: DR55_2584.

## Further reactions
- dTDP-4-oxo-6-deoxy-D-glucose => dTDP-4-amino-4,6-dideoxy-D-glucose. dTDP-4-amino-4,6-dideoxy-D-glucose + 2-Oxoglutarate <=> dTDP-4-oxo-6-deoxy-D-glucose + L-Glutamate (R02773, EC 2.6.1.33). Catalysed by dTDP-4-amino-4,6-dideoxy-D-glucose transaminase: DR55_1178.
- UDP-N-acetyl-alpha-D-glucosamine <=> UDP-N-acetyl-D-mannosamine (R00420, EC 5.1.3.14). Catalysed by UDP-N-acetylglucosamine 2-epimerase (non-hydrolysing): DR55_5708.
- D-Mannose 1-phosphate <=> GDP-mannose. GTP + D-Mannose 1-phosphate <=> Diphosphate + GDP-mannose (R00885, EC 2.7.7.13). Catalysed by mannose-1-phosphate guanylyltransferase / mannose-6-phosphate isomerase: DR55_1708, DR55_489, DR55_5903.
- D-Glucose 1-phosphate <=> UDP-glucose. UTP + D-Glucose 1-phosphate <=> Diphosphate + UDP-glucose (R00289, EC 2.7.7.9). Catalysed by UTP--glucose-1-phosphate uridylyltransferase: galU (DR55_1749), galU (DR55_3092), galU (DR55_3588).
- N-Acetyl-alpha-D-glucosamine 1-phosphate => UDP-N-acetyl-alpha-D-glucosamine. UTP + N-Acetyl-alpha-D-glucosamine 1-phosphate <=> Diphosphate + UDP-N-acetyl-alpha-D-glucosamine (R00416, EC 2.7.7.23). Catalysed by bifunctional UDP-N-acetylglucosamine pyrophosphorylase / glucosamine-1-phosphate N-acetyltransferase: glmU (DR55_773).

## Modules complete in this genome
- CMP-KDO biosynthesis, ribulose-5P => CMP-KDO (M00063)
- ADP-LDmanHep biosynthesis, sedoheptulose-7P => ADP-LDmanHep (M00064)
- dTDP-L-Rha biosynthesis, Glc-1P => dTDP-L-Rha (M00793)
- GDP-DDmanHep biosynthesis, sedoheptulose-7P => GDP-DDmanHep (M01028)
- GDP-D-Rha biosynthesis, GDP-Man => GDP-D-Rha (M01018)
- GDP-6-deoxy-Tal biosynthesis, GDP-Man => GDP-6-deoxy-Tal (M01019)
